Path2Models BMID000000142804: Glutathione metabolism
Organism: Enterococcus sp. 7L76
4 reactions and 5 genes.
The model assigns no subsystems; reactions are grouped by the KEGG pathway of their KEGG reaction, so a group may be only a fragment of its pathway. Arrows are two-way because the pipeline did not curate directions.

reaction | equation | compartment | EC | gene rule | PMID
6-phospho-D-gluconate:NADP+ 2-oxidoreductase (decarboxylating) | CO(2) + D-ribulose 5-phosphate(2-) + NADPH <=> 6-phosphonatooxy-D-gluconate + NADP(+) | intracellular | 1.1.1.-, 1.1.1.44 | ENT_28850 or ENT_30760 | -
D-glucose-6-phosphate:NADP+ 1-oxidoreductase | H(+) + 6-O-phosphono-D-glucono-1,5-lactone + NADPH <=> NADP(+) + beta-D-glucose 6-phosphate(2-) | intracellular | 1.1.1.49 | ENT_20830 | -
glutathione:NADP+ oxidoreductase | H(+) + glutathione disulfide(2-) + NADPH <=> NADP(+) + 2 glutathione | intracellular | 1.6.4.2, 1.8.1.7 | ENT_30130 | -
L-glutamate:L-cysteine gamma-ligase (ADP-forming) | H(+) + L-gamma-glutamyl-L-cysteinate(1-) + ADP + phosphate <=> ATP + L-cysteine zwitterion + L-glutamate | intracellular | 6.3.2.2 | ENT_28370 | -